Alanine, aspartate and glutamate metabolism in Ruminococcus bromii
Subsystem of 40518.13 (emmamglass/ProbioticsAndWomensHealth), a genome-scale metabolic model of Ruminococcus bromii. It holds 12 reactions and 20 genes.
The model file names no subsystems; reactions are grouped by the subsystem or pathway that their identifiers have in BiGG, VMH, KEGG or MetaCyc, so a group may be only a fragment of its pathway.
The model names genes by KEGG entries, such as ruk:A4V00_14305. These are probably homologs, not this organism's own genes.

- 1-Pyrroline-5-carboxylate + 2 H2O + NAD <-> NADH + L-Glutamate + H+ in the cytosol. (S)-1-Pyrroline-5-Carboxylate:Nad+ Oxidoreductase (EC 1.5.1.12), no gene assigned.
- H2O + NADP + L-Glutamate <-> NADPH + NH3 + 2-Oxoglutarate + H+ in the cytosol. Glutamate Dehydrogenase 2 (EC 1.4.1.3, 1.4.1.4), encoded by ruk:A4V00_14305 or rus:RBI_II00513 or mbj:KQ51_01037 or str:Sterm_0793 or ruj:E5Z56_00405 or rev:HUE57_11660 or rus:RBI_II00514 or dtn:DTL3_1652.
- NADP + 2 L-Glutamate <-> NADPH + 2-Oxoglutarate + L-Glutamine + H+ in the cytosol. GOGAT (EC 1.4.1.13), encoded by rus:RBI_II00513 or str:Sterm_0793 or ruj:E5Z56_00405 or rev:HUE57_11660 or rus:RBI_II00514 or dtn:DTL3_1652.
- H2O + L-Glutamine -> NH3 + L-Glutamate in the cytosol. GLUN (EC 3.5.1.2, 3.5.1.38, 6.3.5.4), encoded by haxi:HAALTHF_04080n or ruj:E5Z56_07310 or ddn:DND132_0936 or ruj:E5Z56_07315.
- L-Glutamine + D-fructose-6-phosphate <-> D-Glucosamine phosphate + L-Glutamate in the cytosol. Glucosamine--Fructose-6-Phosphate Aminotransferase (Isomerizing) (EC 2.6.1.16), encoded by ruj:E5Z56_03945.
- ATP + NH3 + L-Glutamate -> ADP + Phosphate + L-Glutamine + H+ in the cytosol. Glutamate-Ammonia Ligase (EC 6.3.1.2), encoded by ruj:E5Z56_07325.
- H2O + ATP + L-Aspartate + L-Glutamine -> L-Asparagine + PPi + AMP + L-Glutamate + 2 H+ in the cytosol. AS (EC 6.3.5.4), encoded by ruj:E5Z56_04615 or ruj:E5Z56_00360.
- H2O + L-Asparagine -> NH3 + L-Aspartate in the cytosol. ASNN (EC 3.5.1.1, 3.5.1.38), encoded by pprt:ET464_15965.
- H2O + O2 + L-Aspartate -> NH3 + H2O2 + Oxaloacetate in the cytosol. L-ASPARTATE-OXIDASE-RXN (EC 1.4.3.16, 1.4.3.2), encoded by ruj:E5Z56_06730.
- ATP + L-Aspartate + Citrulline -> L-Argininosuccinate + PPi + AMP + 2 H+ in the cytosol. ARGSS (EC 6.3.4.5), encoded by ruj:E5Z56_03840.
- L-Argininosuccinate <-> L-Arginine + Fumarate in the cytosol. 2-(Nomega-L-arginino)succinate arginine-lyase (fumarate-forming) (EC 4.3.2.1), encoded by ruj:E5Z56_03835.
- L-Aspartate + H+ -> CO2 + L-Alanine in the cytosol. L-Aspartate 4-Carboxy-Lyase (L-Alanine-Forming) (EC 4.1.1.12), no gene assigned.